Cardiolipin Biosynthesis CL(14:0/18:1(11Z)/18:3(9Z,12Z,15Z)/22:0) (SMP0096835, PW097858)

Organism: Drosophila melanogaster
Category: Metabolite Pathway / Metabolic

Steps
1. NADH + Dihydroxyacetone phosphate + Hydrogen Ion => NAD + Glycerol 3-phosphate; catalyst: Glycerol-3-phosphate dehydrogenase [NAD(+)], cytoplasmic (Gpdh)
2. Tetradecanoyl-CoA + Glycerol 3-phosphate => Coenzyme A + LPA(14:0/0:0); catalyst: BcDNA.GH07066 (mino)
3. LPA(14:0/0:0) + cis-Vaccenoyl-CoA => Coenzyme A + PA(14:0/18:1(11Z)); catalyst: 1-acyl-sn-glycerol-3-phosphate acyltransferase (Agpat1)
4. Transport: PA(14:0/18:1(11Z)) [Mitochondrial Outer Membrane] => PA(14:0/18:1(11Z)) [Mitochondrial Inner Membrane]
5. Cytidine triphosphate + PA(14:0/18:1(11Z)) => CDP-DG(14:0/18:1(11Z)) + Pyrophosphate; catalyst: Phosphatidate cytidylyltransferase (CdsA-RA); EC 2.7.7.41
6. CDP-DG(14:0/18:1(11Z)) + Glycerol 3-phosphate => Cytidine monophosphate + PGP(14:0/18:1(11Z)); catalyst: CDP-diacylglycerol--glycerol-3-phosphate 3-phosphatidyltransferase (PL D); EC 2.7.8.5
7. Water + PGP(14:0/18:1(11Z)) => Phosphate + PG(14:0/18:1(11Z)); catalyst: Phosphatidylglycerophosphatase and protein-tyrosine phosphatase 1 (PTPMT1)
8. CDP-DG(18:3(9Z,12Z,15Z)/22:0) + PG(14:0/18:1(11Z)) => CL(14:0/18:1(11Z)/18:3(9Z,12Z,15Z)/22:0) + Cytidine monophosphate; catalyst: Probable cardiolipin synthase (CMP-forming) (CLS)

Linked pathways
Glycolysis via Dihydroxyacetone phosphate

Proteins
Phosphatidate cytidylyltransferase (CdsA-RA, B6IDT4); BcDNA.GH07066 (mino, Q9Y137); 1-acyl-sn-glycerol-3-phosphate acyltransferase (Agpat1, Q9VYJ4); Glycerol-3-phosphate dehydrogenase [NAD(+)], cytoplasmic (Gpdh, Q9VML0); CDP-diacylglycerol--glycerol-3-phosphate 3-phosphatidyltransferase (PL D, Q9VE36); Phosphatidylglycerophosphatase and protein-tyrosine phosphatase 1 (PTPMT1, Q9VCI6); Probable cardiolipin synthase (CMP-forming) (CLS, Q9VBN4)

Metabolites
CDP-DG(14:0/18:1(11Z)); CDP-DG(18:3(9Z,12Z,15Z)/22:0); CL(14:0/18:1(11Z)/18:3(9Z,12Z,15Z)/22:0); Coenzyme A; Cytidine monophosphate; Cytidine triphosphate; Dihydroxyacetone phosphate; Glycerol 3-phosphate; Hydrogen Ion; LPA(14:0/0:0); NAD; NADH; PA(14:0/18:1(11Z)); PG(14:0/18:1(11Z)); PGP(14:0/18:1(11Z)); Phosphate; Pyrophosphate; Tetradecanoyl-CoA; Water; cis-Vaccenoyl-CoA

Description
Cardiolipin (CL) is an important component of the inner mitochondrial membrane where it constitutes about 20% of the total lipid composition. It is essential for the optimal function of numerous enzymes that are involved in mitochondrial energy metabolism (Wikipedia). Cardiolipin biosynthesis occurs mainly in the mitochondria, but there also exists an alternative synthesis route for CDP-diacylglycerol that takes place in the endoplasmic reticulum. This second route may supplement this pathway. All membrane-localized enzymes are coloured dark green in the image. First, dihydroxyacetone phosphate (or glycerone phosphate) from glycolysis is used by the cytosolic enzyme glycerol-3-phosphate dehydrogenase [NAD(+)] to synthesize sn-glycerol 3-phosphate. Second, the mitochondrial outer membrane enzyme glycerol-3-phosphate acyltransferase esterifies an acyl-group to the sn-1 position of sn-glycerol 3-phosphate to form 1-acyl-sn-glycerol 3-phosphate (lysophosphatidic acid or LPA). Third, the enzyme 1-acyl-sn-glycerol-3-phosphate acyltransferase converts LPA into phosphatidic acid (PA or 1,2-diacyl-sn-glycerol 3-phosphate) by esterifying an acyl-group to the sn-2 position of the glycerol backbone. PA is then transferred to the inner mitochondrial membrane to continue cardiolipin synthesis. Fourth, magnesium-dependent phosphatidate cytidylyltransferase catalyzes the conversion of PA into CDP-diacylglycerol. Fifth, CDP-diacylglycerol--glycerol-3-phosphate 3-phosphatidyltransferase synthesizes phosphatidylglycerophosphate (PGP). Sixth, phosphatidylglycerophosphatase and protein-tyrosine phosphatase dephosphorylates PGP to form phosphatidylglycerol (PG). Last, cardiolipin synthase catalyzes the synthesis of cardiolipin by transferring a phosphatidyl group from a second CDP-diacylglycerol to PG. It requires a divalent metal cation cofactor.

References
PMID 21676256, PMID 22409430, PMID 21985965, PMID 10731132, PMID 12537568, PMID 12537572